Path2Models BMID000000142157: Terpenoid backbone biosynthesis
Organism: Corynebacterium pseudotuberculosis PAT10
17 reactions and 12 genes.
The model assigns no subsystems; reactions are grouped by the KEGG pathway of their KEGG reaction, so a group may be only a fragment of its pathway. Arrows are two-way because the pipeline did not curate directions.

reaction | equation | compartment | EC | gene rule | PMID
1-Deoxy-D-xylulose-5-phosphate pyruvate-lyase (carboxylating) | H(+) + pyruvate + D-glyceraldehyde 3-phosphate <=> CO(2) + 1-deoxy-D-xylulose 5-phosphate(2-) | intracellular | 2.2.1.7 | CpPAT10_1194 | -
1-Deoxy-D-xylulose-5-phosphate isomeroreductase | H(+) + NADPH + 1-deoxy-D-xylulose 5-phosphate(2-) <=> 2-C-methyl-D-erythritol 4-phosphate(2-) + NADP(+) | intracellular | 1.1.1.267 | CpPAT10_1299 | -
CTP: 2-C-Methyl-D-erythritol 4-phosphate cytidylyltransferase | H(+) + diphosphate(3-) + 4-CDP-2-C-methyl-D-erythritol(2-) <=> H(+) + 2-C-methyl-D-erythritol 4-phosphate(2-) + CTP(3-) | intracellular | 2.7.7.60 | CpPAT10_1761 | -
dimethyallyl diphosphate:NADP+ oxidoreductase | Dimethylallyl diphosphate + H2O + NADP(+) <=> H(+) + NADPH + 1-hydroxy-2-methyl-2-(E)-butenyl 4-diphosphate | intracellular | 1.17.1.2 | CpPAT10_0740 | -
(E)-4-hydroxy-3-methylbut-2-en-1-yl-diphosphate:oxidized ferredoxin oxidoreductase (hydrating) | H(+) + 2-C-methyl-D-erythritol 2,4-cyclic diphosphate(2-) + 2 reduced ferredoxin <=> 2 oxidized ferredoxin + H2O + 1-hydroxy-2-methyl-2-(E)-butenyl 4-diphosphate | intracellular | 1.17.7.1 | CpPAT10_1297 | -
R08210 | Dimethylallyl diphosphate + H2O + NAD(+) <=> H(+) + NADH(2-) + 1-hydroxy-2-methyl-2-(E)-butenyl 4-diphosphate | intracellular | 1.17.1.2 | CpPAT10_0740 | -
isopentenyl-diphosphate:NAD(P)+ oxidoreductase | H2O + NADP(+) + Isopentenyl diphosphate <=> H(+) + NADPH + 1-hydroxy-2-methyl-2-(E)-butenyl 4-diphosphate | intracellular | 1.17.1.2 | CpPAT10_0740 | -
isopentenyl-diphosphate:NAD+ oxidoreductase | H2O + NAD(+) + Isopentenyl diphosphate <=> H(+) + NADH(2-) + 1-hydroxy-2-methyl-2-(E)-butenyl 4-diphosphate | intracellular | 1.17.1.2 | CpPAT10_0740 | -
ATP:4-(Cytidine 5'-diphospho)-2-C-methyl-D-erythritol 2-phosphotransferase | H(+) + 4-CDP-2-C-methyl-D-erythritol 2-phosphate + ADP <=> 4-CDP-2-C-methyl-D-erythritol(2-) + ATP | intracellular | 2.7.1.148 | CpPAT10_0683 | -
2-Phospho-4-(cytidine 5'-diphospho)-2-C-methyl-D-erythritol CMP-lyase (cyclizing) | 4-CDP-2-C-methyl-D-erythritol 2-phosphate <=> 2-C-methyl-D-erythritol 2,4-cyclic diphosphate(2-) + CMP | intracellular | 4.6.1.12 | CpPAT10_1760 | -
Isopentenyl-diphosphate delta3-delta2-isomerase | Dimethylallyl diphosphate <=> Isopentenyl diphosphate | intracellular | 5.3.3.2 | CpPAT10_1540 | -
GPPSYN-RXN | Dimethylallyl diphosphate + Isopentenyl diphosphate <=> Geranyl diphosphate + diphosphate(3-) | intracellular | 2.5.1.1, 2.5.1.10, 2.5.1.29 | CpPAT10_1405 | -
Z-farnesyl diphosphate synthase | 3 H(+) + Geranyl diphosphate + Isopentenyl diphosphate <=> diphosphate(3-) + (2Z,6E)-Farnesyl diphosphate | intracellular | 2.5.1.68 | CpPAT10_0723 | -
Geranyl-diphosphate:isopentenyl-diphosphate geranyltrans-transferase | Geranyl diphosphate + Isopentenyl diphosphate <=> diphosphate(3-) + Farnesyl diphosphate | intracellular | 2.5.1.1, 2.5.1.10, 2.5.1.29 | CpPAT10_1405 | -
(2E,6E)-farnesyl-diphosphate:isopentenyl-diphosphate cistransferase (adding 8 isopentenyl units) | Farnesyl diphosphate + 8 Isopentenyl diphosphate <=> 8 diphosphate(3-) + Undecaprenyl diphosphate | intracellular | 2.5.1.31 | CpPAT10_1521 | -
trans,trans-Farnesyl-diphosphate:isopentenyl-diphosphate farnesyltranstransferase | Farnesyl diphosphate + Isopentenyl diphosphate <=> diphosphate(3-) + Geranylgeranyl diphosphate | intracellular | 2.5.1.29 | CpPAT10_1405 | -
(2E,6E)-farnesyl-diphosphate:isopentenyl-diphosphate farnesyltranstransferase (adding 4 isopentenyl units) | Farnesyl diphosphate + 4 Isopentenyl diphosphate <=> 4 diphosphate(3-) + all-trans-Heptaprenyl diphosphate | intracellular | 2.5.1.30 | CpPAT10_0310 | -